Lactobacillus paracasei NRIC 1917 (Tjmoutinho/Lactobacillus): Arginine and proline metabolism
Organism: Lacticaseibacillus paracasei NRIC 1917
11 reactions and 8 genes.
The model file names no subsystems; reactions are grouped by the subsystem or pathway that their identifiers have in BiGG, VMH, KEGG or MetaCyc, so a group may be only a fragment of its pathway.

1. ATP:L-glutamate 5-phosphotransferase, EC 2.7.2.11
   ATP + L-Glutamate <=> ADP + L-Glutamyl 5-phosphate  (cytosol)
   Genes: 1435039_._3_._peg_._2041

2. L-glutamate-5-semialdehyde:NADP+ 5-oxidoreductase (phosphorylating), EC 1.2.1.41
   NADPH + H+ + L-Glutamyl 5-phosphate => NADP + Phosphate + L-Glutamate5-semialdehyde  (cytosol)
   Genes: 1435039_._3_._peg_._2040

3. L-glutamate 5-semialdehyde dehydratase (spontaneous)
   L-Glutamate5-semialdehyde => H2O + H+ + 1-Pyrroline-5-carboxylate  (cytosol)

4. L-Proline:NADP+ 5-oxidoreductase, EC 1.5.1.2
   NADP + L-Proline <=> NADPH + 2 H+ + 1-Pyrroline-5-carboxylate  (cytosol)
   Genes: 1435039_._3_._peg_._2412

5. L-Proline:NAD+ 5-oxidoreductase, EC 1.5.1.2
   NAD + L-Proline <=> NADH + 2 H+ + 1-Pyrroline-5-carboxylate  (cytosol)
   Genes: 1435039_._3_._peg_._2412

6. L-Ornithine:2-oxo-acid aminotransferase, EC 2.6.1.13
   L-Glutamate + L-Glutamate5-semialdehyde => 2-Oxoglutarate + Ornithine  (cytosol)

7. L-ornithine carboxy-lyase (putrescine-forming), EC 4.1.1.17
   Ornithine + H+ => CO2 + Putrescine  (cytosol)
   Genes: 1435039_._3_._peg_._2300 or 1435039_._3_._peg_._549

8. L-Arginine:4-aminobutanoate amidinotransferase, EC 2.1.4.1
   L-Arginine + GABA <=> Ornithine + 4-Guanidinobutanoate  (cytosol)
   Genes: 1435039_._3_._peg_._275

9. gamma-glutamyl-gamma aminobutyric acid dehydrogenase, EC 1.2.1.-
   H2O + NADP + gamma-glutamyl-gamma-butyraldehyde => NADPH + 2 H+ + gamma-Glutamyl-GABA  (cytosol)
   Genes: 1435039_._3_._peg_._546

10. 4-aminobutanal:NAD+ 1-oxidoreductase, EC 1.2.1.-, 1.2.1.19, 1.2.1.3
   H2O + NAD + 4-Aminobutanal => NADH + 2 H+ + GABA  (cytosol)
   Genes: 1435039_._3_._peg_._546 or 1435039_._3_._peg_._1962

11. rxn05126, EC 1.2.1.-
   H2O + NAD + gamma-glutamyl-gamma-butyraldehyde => NADH + 2 H+ + gamma-Glutamyl-GABA  (cytosol)
   Genes: 1435039_._3_._peg_._546